Gut microbiome atlas model msp_0777: Galactose metabolism
Organism: Clostridiales bacterium RUG303 & RUG439 & RUG453 / Firmicutes bacterium CAG:129 (metagenomic species pangenome msp_0777)
14 reactions.
The model file names no subsystems; reactions are grouped by the subsystem or pathway that their identifiers have in BiGG, VMH, KEGG or MetaCyc, so a group may be only a fragment of its pathway.

1. UDPglucose 4-epimerase (rxn00214), EC 5.1.3.2
   UDP-glucose <=> UDP-galactose  (cytosol)

2. UDPglucose:alpha-D-galactose-1-phosphate uridylyltransferase (rxn00701), EC 2.7.7.12
   UDP-glucose + D-Galactose 1-phosphate <=> UDP-galactose + Glucose-1-phosphate  (cytosol)

3. Galactosylglycerol galactohydrolase (rxn00819), EC 3.2.1.22
   H2O + Galactosylglycerol => Glycerol + Galactose  (cytosol)

4. 1-alpha-D-Galactosyl-myo-inositol galactohydrolase (rxn00890), EC 3.2.1.22
   H2O + Galactinol => Galactose + L-Inositol  (cytosol)

5. Epimelibiose galactohydrolase (rxn00977), EC 3.2.1.22
   H2O + Epimelibiose => Galactose + D-Mannose  (cytosol)

6. Melibiitol galactohydrolase (rxn02093), EC 3.2.1.22
   H2O + Melibiitol => Galactose + Sorbitol  (cytosol)

7. ATP:D-tagatose-6-phosphate 1-phosphotransferase (rxn02314), EC 2.7.1.11, 2.7.1.144, 2.7.1.145, 2.7.1.56
   ATP + D-Tagatose 6-phosphate => ADP + D-Tagatose 1,6-biphosphate  (cytosol)

8. a-galactosidase (stachyose) (rxn02596), EC 3.2.1.22
   H2O + Stachyose => Galactose + Melitose  (cytosol)

9. Raffinose galactohydrolase (rxn00818), EC 3.2.1.22
   H2O + Melitose => Sucrose + Galactose  (cytosol)

10. alpha-D-Glucoside glucohydrolase (rxn00575), EC 3.2.1.20, 3.2.1.26, 3.2.1.48
   H2O + Sucrose => D-Glucose + D-Fructose  (cytosol)

11. rxn03838, EC 3.2.1.22
   H2O + Manninotriose => Galactose + Melibiose  (cytosol)

12. alpha-D-Glucoside glucohydrolase (rxn00817), EC 3.2.1.20, 3.2.1.22
   H2O + Melibiose => D-Glucose + Galactose  (cytosol)

13. Protein-N(pai)-phosphohistidine:N-Acetyl-D-galactosamine (rxn11878), EC 2.7.1.69
   H+ + N-Acetyl-D-chondrosamine + Protein N-pros-phosphohistidine => N-Acetyl-D-galactosamine 6-phosphate + Protein histidine  (cytosol)

14. N-Acetyl-D-galactosamine 6-phosphate amidohydrolase (rxn03504), EC 3.5.1.25
   H2O + N-Acetyl-D-galactosamine 6-phosphate => Acetate + D-Galactosamine 6-phosphate  (cytosol)